1781.90 (emmamglass/ProbioticsAndWomensHealth): Fatty Acid Degradation
Organism: Mycobacterium marinum
12 reactions and 124 genes.
The model file names no subsystems; reactions are grouped by the subsystem or pathway that their identifiers have in BiGG, VMH, KEGG or MetaCyc, so a group may be only a fragment of its pathway.
The model names genes by KEGG entries, such as mmae:MMARE11_37890. These are probably homologs, not this organism's own genes.

- Butyryl-CoA + FAD <=> Crotonyl-CoA + FADH2 in the cytosol. Butanoyl-CoA:oxygen 2-oxidoreductase (EC 1.3.3.6, 1.3.8.1, 1.3.99.-), encoded by mmae:MMARE11_37890 or mmi:MMAR_0374 or rpa:RPA1709 or mmi:MMAR_1509 or bmb:BruAb1_1314 or psee:FRP1_20730 or chy:CHY_1350 or rme:Rmet_4575 or mmi:MMAR_0488 or reh:H16_B0722 or rpa:RPA4798 or rca:Rcas_1889 or reh:H16_B0752 or rha:RHA1_ro10306 or mmi:MMAR_5361 or cuh:BJN34_30970 or mtuc:J113_21320 or psey:GU243_03785 or mmi:MMAR_4741 or eke:EK0264_09235 or rpx:Rpdx1_4212 or mmi:MMAR_3512 or dit:C3V38_08715 or mmi:MMAR_0156 or mmi:MMAR_4532 or bsym:CIT39_03590 or rpa:RPA1708 or rpc:RPC_2197 or rpa:RPA1710 or mmae:MMARE11_13910 or mmi:MMAR_0331 or fre:Franean1_4497 or mmi:MMAR_3631 or gor:KTR9_2786 or rpt:Rpal_1908 or cthm:CFE_1422 or fal:FRAAL2621 or mmae:MMARE11_51300 or mmi:MMAR_0149 or fnu:FN1424 or cdo:CDOO_09020.
- Crotonyl-CoA + H2O <=> (S)-3-Hydroxybutyryl-CoA in the cytosol. Probable Enoyl-Coa Hydratase/Isomerase (EC 4.2.1.-, 4.2.1.17, 4.2.1.55), encoded by mmi:MMAR_0465 or mmi:MMAR_1662 or mli:MULP_05198 or mul:MUL_0236 or mmae:MMARE11_22000 or mmi:MMAR_1903 or mmae:MMARE11_47820 or mul:MUL_0713 or sdf:ACG33_12435 or mmi:MMAR_4790 or mmi:MMAR_4758 or sat:SYN_01309 or mli:MULP_04184 or mmi:MMAR_4676 or mul:MUL_4076 or mmi:MMAR_5329 or mmae:MMARE11_43500 or mhas:MHAS_00736 or mmi:MMAR_5039 or fal:FRAAL4766 or stri:C7M71_000520 or mli:MULP_04908 or mli:MULP_04610 or mul:MUL_0210 or mul:MUL_1414 or mmi:MMAR_2037 or mmi:MMAR_0245 or mli:MULP_00466 or mmi:MMAR_1002 or mmi:MMAR_1004 or mmi:MMAR_2863 or mmi:MMAR_4309 or dex:HWD60_13890 or mcht:MCHIJ_42380 or mmae:MMARE11_50640.
- (S)-3-Hydroxybutyryl-CoA <=> (R)-3-Hydroxybutanoyl-CoA in the cytosol. (S)-3-Hydroxybutanoyl-CoA 3-epimerase (EC 5.1.2.3), encoded by mmi:MMAR_4676.
- NAD + (S)-3-Hydroxybutyryl-CoA <=> NADH + H+ + Acetoacetyl-CoA in the cytosol. Long-Chain-3-Hydroxyacyl-Coa Dehydrogenase (EC 1.1.1.211, 1.1.1.35), encoded by mmi:MMAR_4676 or cbw:RR42_s3042.
- 2 Acetyl-CoA <=> Acetoacetyl-CoA + CoA in the cytosol. Acetyl-Coa C-Acyltransferase, Putative / 3-Ketoacyl-Coa Thiolase, Putative (EC 2.3.1.9), encoded by thk:CCZ27_15620 or mli:MULP_02501 or mul:MUL_1167 or mmi:MMAR_4613 or ntp:CRH09_19100 or sjp:SJA_C1-02090 or mmi:MMAR_5033 or mli:MULP_04893 or barc:AOA65_0022 or abf:AMK58_22500 or reh:H16_A2148 or bhz:ACR54_02418 or mli:MULP_04608 or nno:NONO_c37230 or mmae:MMARE11_38840 or mmi:MMAR_4032 or mmae:MMARE11_48180 or mli:MULP_04762 or mmi:MMAR_5045.
- FAD + H+ + Glutaryl-CoA <=> CO2 + Crotonyl-CoA + FADH2 in the cytosol. Glutaryl-CoA:(acceptor) 2,3-oxidoreductase (decarboxylating) (EC 1.3.99.7), encoded by mul:MUL_2825.
- FADH2 + (2E)-Dodecenoyl-CoA => Lauroyl-CoA + FAD in the cytosol. Lauroyl-CoA:(acceptor) 2,3-oxidoreductase (EC 1.3.3.6, 1.3.99.-, 1.3.99.13), encoded by mmae:MMARE11_37890 or mmi:MMAR_0374 or rpa:RPA1709 or mmi:MMAR_1509 or psee:FRP1_20730 or rme:Rmet_4575 or mmi:MMAR_0488 or reh:H16_B0722 or rpa:RPA4798 or rca:Rcas_1889 or rha:RHA1_ro10306 or mmi:MMAR_5361 or cuh:BJN34_30970 or mtuc:J113_21320 or psey:GU243_03785 or mmi:MMAR_4741 or eke:EK0264_09235 or rpx:Rpdx1_4212 or mmi:MMAR_3512 or dit:C3V38_08715 or mmi:MMAR_0156 or mmi:MMAR_4532 or bsym:CIT39_03590 or rpa:RPA1708 or rpc:RPC_2197 or rpa:RPA1710 or mmae:MMARE11_13910 or mmi:MMAR_0331 or fre:Franean1_4497 or mmi:MMAR_3631 or gor:KTR9_2786 or rpt:Rpal_1908 or fal:FRAAL2621 or mmae:MMARE11_51300 or mmi:MMAR_0149 or cdo:CDOO_09020.
- FADH2 + (2E)-Octenoyl-CoA => Octanoyl-CoA + FAD in the cytosol. Octanoyl-CoA:oxygen 2-oxidoreductase (EC 1.3.3.6, 1.3.99.-, 1.3.99.13), encoded by mmae:MMARE11_37890 or mmi:MMAR_0374 or rpa:RPA1709 or mmi:MMAR_1509 or psee:FRP1_20730 or rme:Rmet_4575 or mmi:MMAR_0488 or reh:H16_B0722 or rpa:RPA4798 or rca:Rcas_1889 or rha:RHA1_ro10306 or mmi:MMAR_5361 or cuh:BJN34_30970 or mtuc:J113_21320 or psey:GU243_03785 or mmi:MMAR_4741 or eke:EK0264_09235 or rpx:Rpdx1_4212 or mmi:MMAR_3512 or dit:C3V38_08715 or mmi:MMAR_0156 or mmi:MMAR_4532 or bsym:CIT39_03590 or rpa:RPA1708 or rpc:RPC_2197 or rpa:RPA1710 or mmae:MMARE11_13910 or mmi:MMAR_0331 or fre:Franean1_4497 or mmi:MMAR_3631 or gor:KTR9_2786 or rpt:Rpal_1908 or fal:FRAAL2621 or mmae:MMARE11_51300 or mmi:MMAR_0149 or cdo:CDOO_09020.
- FADH2 + (2E)-Decenoyl-CoA => Decanoyl-CoA + FAD in the cytosol. Decanoyl-CoA:(acceptor) 2,3-oxidoreductase (EC 1.3.3.6, 1.3.99.-, 1.3.99.13), encoded by mmae:MMARE11_37890 or mmi:MMAR_0374 or rpa:RPA1709 or mmi:MMAR_1509 or psee:FRP1_20730 or rme:Rmet_4575 or mmi:MMAR_0488 or reh:H16_B0722 or rpa:RPA4798 or rca:Rcas_1889 or rha:RHA1_ro10306 or mmi:MMAR_5361 or cuh:BJN34_30970 or mtuc:J113_21320 or psey:GU243_03785 or mmi:MMAR_4741 or eke:EK0264_09235 or rpx:Rpdx1_4212 or mmi:MMAR_3512 or dit:C3V38_08715 or mmi:MMAR_0156 or mmi:MMAR_4532 or bsym:CIT39_03590 or rpa:RPA1708 or rpc:RPC_2197 or rpa:RPA1710 or mmae:MMARE11_13910 or mmi:MMAR_0331 or fre:Franean1_4497 or mmi:MMAR_3631 or gor:KTR9_2786 or rpt:Rpal_1908 or fal:FRAAL2621 or mmae:MMARE11_51300 or mmi:MMAR_0149 or cdo:CDOO_09020.
- 1-Alcohol + NAD <=> NADH + H+ + RCHO in the cytosol. primary_alcohol:NAD+ oxidoreductase (EC 1.1.1.1, 1.1.1.71), encoded by rpb:RPB_1148 or efa:EF0111 or bts:Btus_1061 or lbj:LBJ_2359 or lpb:SH83_00360 or mdx:BTO20_12475 or aswu:HUW51_13725 or mmi:MMAR_2782 or efd:EFD32_0104 or mmi:MMAR_2739 or mmi:MMAR_4110 or mmi:MMAR_4935 or lic:LIC_11586 or gpo:GPOL_c28920 or mli:MULP_05152 or mthn:4412656_03991 or mmi:MMAR_0405.
- RCHO + H2O + NAD <=> Fatty acid + NADH + 2 H+ in the cytosol. Aldehyde:NAD+ oxidoreductase (EC 1.2.1.3, 1.2.1.5), encoded by mli:MULP_04137 or mmi:MMAR_2875 or mmi:MMAR_0472 or mmi:MMAR_4246 or mmi:MMAR_0359 or mmi:MMAR_4928 or mli:MULP_01400 or mmi:MMAR_4322 or mmi:MMAR_4714.
- Carnitine + Palmitoyl-CoA <=> L-Palmitoylcarnitine + CoA in the cytosol. Palmitoyl-CoA:L-carnitine O-palmitoyltransferase (EC 2.3.1.21), encoded by mmi:MMAR_0691.

Genes: mmi:MMAR_0465, mmi:MMAR_1662, mli:MULP_05198, mul:MUL_0236, mmae:MMARE11_22000, mmi:MMAR_1903, mmae:MMARE11_47820, mul:MUL_0713, sdf:ACG33_12435, mmi:MMAR_4790, mmi:MMAR_4758, sat:SYN_01309, mli:MULP_04184, mmi:MMAR_4676, mul:MUL_4076, mmi:MMAR_5329, mmae:MMARE11_43500, mhas:MHAS_00736, mmi:MMAR_5039, fal:FRAAL4766, stri:C7M71_000520, mli:MULP_04908, mli:MULP_04610, mul:MUL_0210, mul:MUL_1414, mmi:MMAR_2037, mmi:MMAR_0245, mli:MULP_00466, mmi:MMAR_1002, mmi:MMAR_1004, mmi:MMAR_2863, mmi:MMAR_4309, dex:HWD60_13890, mcht:MCHIJ_42380, mmae:MMARE11_50640, mmae:MMARE11_37890, mmi:MMAR_0374, rpa:RPA1709, mmi:MMAR_1509, bmb:BruAb1_1314, psee:FRP1_20730, chy:CHY_1350, rme:Rmet_4575, mmi:MMAR_0488, reh:H16_B0722, rpa:RPA4798, rca:Rcas_1889, reh:H16_B0752, rha:RHA1_ro10306, mmi:MMAR_5361, cuh:BJN34_30970, mtuc:J113_21320, psey:GU243_03785, mmi:MMAR_4741, eke:EK0264_09235, rpx:Rpdx1_4212, mmi:MMAR_3512, dit:C3V38_08715, mmi:MMAR_0156, mmi:MMAR_4532, bsym:CIT39_03590, rpa:RPA1708, rpc:RPC_2197, rpa:RPA1710, mmae:MMARE11_13910, mmi:MMAR_0331, fre:Franean1_4497, mmi:MMAR_3631, gor:KTR9_2786, rpt:Rpal_1908, cthm:CFE_1422, fal:FRAAL2621, mmae:MMARE11_51300, mmi:MMAR_0149, fnu:FN1424, cdo:CDOO_09020, mli:MULP_04137, mmi:MMAR_2875, mmi:MMAR_0472, mmi:MMAR_4246, mmi:MMAR_0359, mmi:MMAR_4928, mli:MULP_01400, mmi:MMAR_4322, mmi:MMAR_4714, thk:CCZ27_15620, mli:MULP_02501, mul:MUL_1167, mmi:MMAR_4613, ntp:CRH09_19100, sjp:SJA_C1-02090, mmi:MMAR_5033, mli:MULP_04893, barc:AOA65_0022, abf:AMK58_22500, reh:H16_A2148, bhz:ACR54_02418, mli:MULP_04608, nno:NONO_c37230, mmae:MMARE11_38840, mmi:MMAR_4032, mmae:MMARE11_48180, mli:MULP_04762, mmi:MMAR_5045, rpb:RPB_1148, efa:EF0111, bts:Btus_1061, lbj:LBJ_2359, lpb:SH83_00360, mdx:BTO20_12475, aswu:HUW51_13725, mmi:MMAR_2782, efd:EFD32_0104, mmi:MMAR_2739, mmi:MMAR_4110, mmi:MMAR_4935, lic:LIC_11586, gpo:GPOL_c28920, mli:MULP_05152, mthn:4412656_03991, mmi:MMAR_0405, cbw:RR42_s3042, mul:MUL_2825, mmi:MMAR_0691